One subsystem of EMBL GEMs Adlercreutzia equolifaciens DSM 19450, a genome-scale metabolic model of Adlercreutzia equolifaciens DSM 19450: 3 reactions and 4 genes.
The model file names no subsystems; reactions are grouped by the subsystem or pathway that their identifiers have in BiGG, VMH, KEGG or MetaCyc, so a group may be only a fragment of its pathway.

1. Acyl-CoA dehydrogenase (butanoyl-CoA), EC 1.3.99.2
   Crotonoyl-CoA + H+ + NADH → Butanoyl-CoA + NAD+  (cytosol)
   Genes: AEQU_RS04735 or AEQU_RS04870

2. Acyl-CoA dehydrogenase (hexanoyl-CoA), EC 1.3.1.44
   H+ + Trans-Hex-2-enoyl-CoA + NADH → Hexanoyl-CoA (n-C6:0CoA) + NAD+  (cytosol)
   Genes: AEQU_RS04735 or AEQU_RS04870

3. Fatty acid  CoA ligase  tetradecanoate
   ATP + CoA + Tetradecanoate (n-C14:0) → AMP + Diphosphate + Tetradecanoyl-CoA (n-C14:0CoA)  (cytosol)
   Genes: AEQU_RS04730 or fadK

Subsystem: Fatty Acid Degradation